Pathway: Metabolic pathways - Rana temporaria (common frog) (part 5 of 14)
KEGG pathway rtem01100
Organism: Rana temporaria (common frog) (Eukaryotes > Animals > Amphibians > Anura)
The steps and any description are KEGG's general ones. This genome's genes are matched to them by orthology.

Fatty acid biosynthesis, initiation (module M00082, complete in this genome):
Step 1: Acetyl-CoA <=> Malonyl-CoA. ATP + Acetyl-CoA + HCO3- <=> ADP + Orthophosphate + Malonyl-CoA (R00742, EC 6.4.1.2). Catalysed by acetyl-CoA carboxylase / biotin carboxylase 2: ACACB (120938141); acetyl-CoA carboxylase / biotin carboxylase 1: ACACA (120927266).
Step 2: Malonyl-CoA <=> Malonyl-[acyl-carrier protein]. Malonyl-CoA + Acyl-carrier protein <=> CoA + Malonyl-[acyl-carrier protein] (R01626, EC 2.3.1.39, 2.3.1.85). Catalysed by [acyl-carrier-protein] S-malonyltransferase: MCAT (120932947); fatty acid synthase, animal type: FASN.
Step 3: From the substrate of step 1: Acetyl-CoA <=> Acetyl-[acyl-carrier protein]. Acetyl-CoA + Acyl-carrier protein <=> CoA + Acetyl-[acyl-carrier protein] (R01624, EC 2.3.1.85). Catalysed by fatty acid synthase, animal type: FASN.
Step 4: Acetyl-[acyl-carrier protein] + Malonyl-[acyl-carrier protein] <=> Acetoacetyl-[acp]. Reaction R04355 (FASN, OXSM), as in step 1 of module M00083.

Triacylglycerol biosynthesis (module M00089, complete in this genome):
Step 1: sn-Glycerol 3-phosphate <=> 1-Acyl-sn-glycerol 3-phosphate. sn-Glycerol 3-phosphate + Acyl-CoA <=> 1-Acyl-sn-glycerol 3-phosphate + CoA (R00851, EC 2.3.1.15). Catalysed by glycerol-3-phosphate O-acyltransferase 1/2: GPAM (120910380), GPAT2 (120932999); glycerol-3-phosphate O-acyltransferase 3/4: GPAT3 (120915721), GPAT4 (120933157).
Step 2: 1-Acyl-sn-glycerol 3-phosphate <=> Phosphatidate. Phosphatidate + CoA <=> 1-Acyl-sn-glycerol 3-phosphate + Acyl-CoA (R02241, EC 2.3.1.51). Catalysed by lysophosphatidate acyltransferase: AGPAT1 (120913233), AGPAT2 (120913832); lysocardiolipin and lysophospholipid acyltransferase: LCLAT1 (120935804); lysophospholipid acyltransferase 1/2: 120927350, MBOAT2 (120936364), MBOAT1 (120940755); lysophosphatidic acid acyltransferase / lysophosphatidylinositol acyltransferase: AGPAT3 (120926772), AGPAT4 (120937408); lysophosphatidiate acyltransferase: AGPAT5 (120936971).
Step 3: Phosphatidate <=> 1,2-Diacyl-sn-glycerol. Phosphatidate + H2O <=> 1,2-Diacyl-sn-glycerol + Orthophosphate (R02239, EC 3.1.3.4). Catalysed by phospholipid phosphatase: PLPP2 (120910049), PLPP1 (120928354), 120933440, PLPP3 (120946103); phosphatidate phosphatase LPIN: 120918761, LPIN1 (120936325), LPIN2 (120940897).
Step 4: 1,2-Diacyl-sn-glycerol <=> Triacylglycerol. Triacylglycerol + CoA <=> 1,2-Diacyl-sn-glycerol + Acyl-CoA (R02251, EC 2.3.1.20). Catalysed by diacylglycerol O-acyltransferase 1: DGAT1 (120923031); diacylglycerol O-acyltransferase 2: DGAT2 (120928929), MOGAT3 (120933489), 120936575.

UDP-GlcNAc biosynthesis, eukaryotes, Fru-6P => UDP-GlcNAc (module M00892, complete in this genome):
Step 1: D-Fructose 6-phosphate <=> D-Glucosamine 6-phosphate. L-Glutamine + D-Fructose 6-phosphate <=> L-Glutamate + D-Glucosamine 6-phosphate (R00768, EC 2.6.1.16). Catalysed by glutamine---fructose-6-phosphate transaminase (isomerizing): 120932980, 120932982.
Step 2: D-Glucosamine 6-phosphate <=> N-Acetyl-D-glucosamine 6-phosphate. Acetyl-CoA + D-Glucosamine 6-phosphate <=> CoA + N-Acetyl-D-glucosamine 6-phosphate (R02058, EC 2.3.1.4). Catalysed by glucosamine-phosphate N-acetyltransferase: GNPNAT1 (120920764).
Step 3: N-Acetyl-D-glucosamine 6-phosphate <=> N-Acetyl-alpha-D-glucosamine 1-phosphate (R08193, EC 5.4.2.3). Catalysed by phosphoacetylglucosamine mutase: PGM3 (120937071).
Step 4: N-Acetyl-alpha-D-glucosamine 1-phosphate <=> UDP-N-acetyl-alpha-D-glucosamine. UTP + N-Acetyl-alpha-D-glucosamine 1-phosphate <=> Diphosphate + UDP-N-acetyl-alpha-D-glucosamine (R00416, EC 2.7.7.23). Catalysed by UDP-N-acetylglucosamine/UDP-N-acetylgalactosamine diphosphorylase: UAP1L1 (120914029), UAP1 (120945777).

Proline metabolism (module M00972, complete in this genome):
Step 1: L-Ornithine <=> L-Glutamate 5-semialdehyde. L-Ornithine + 2-Oxoglutarate <=> L-Glutamate 5-semialdehyde + L-Glutamate (R00667, EC 2.6.1.13). Catalysed by ornithine--oxo-acid transaminase: OAT (120946713).
Step 2: L-Glutamate 5-semialdehyde <=> (S)-1-Pyrroline-5-carboxylate. L-Glutamate 5-semialdehyde <=> (S)-1-Pyrroline-5-carboxylate + H2O (R03314). Non-enzymatic.
Step 3: (S)-1-Pyrroline-5-carboxylate <=> L-Proline. L-Proline + NAD+ <=> (S)-1-Pyrroline-5-carboxylate + NADH + H+ (R01248, EC 1.5.1.2). Catalysed by pyrroline-5-carboxylate reductase: PYCR1 (120918916), PYCR3 (120939831). Alternatively: L-Proline + NADP+ <=> (S)-1-Pyrroline-5-carboxylate + NADPH + H+ (R01251, EC 1.5.1.2). Catalysed by pyrroline-5-carboxylate reductase: PYCR1, PYCR3.
Step 4: L-Proline <=> (S)-1-Pyrroline-5-carboxylate. L-Proline + Quinone <=> (S)-1-Pyrroline-5-carboxylate + Hydroquinone (R01253, EC 1.5.5.2). Catalysed by proline dehydrogenase: 120937414.

GPI-anchor remodeling (module M00983, complete in this genome):
Step 1: C22970 <=> C22971. C22970 + H2O <=> C22971 + Hexadecanoic acid (R13398, EC 3.-.-.-). Catalysed by GPI inositol-deacylase: PGAP1 (120943681).
Step 2: C22971 <=> C22963. C22971 + H2O <=> C22963 + Ethanolamine phosphate (R13399, EC 3.1.-.-). Catalysed by ethanolamine phosphate phosphodiesterase: MPPE1 (120940860).
Step 3: C22963 <=> C22964. C22963 + H2O <=> C22964 + Unsaturated fatty acid (R13394, EC 3.1.1.-). Catalysed by post-GPI attachment to proteins factor 3: PGAP3 (120919610).
Step 4: C22964 <=> C22965. C22964 + Stearoyl-CoA <=> C22965 + CoA (R13396, EC 2.3.1.-). Catalysed by post-GPI attachment to proteins factor 2: PGAP2 (120928766).

Serine biosynthesis, glycerate-3P => serine (module M00020, complete in this genome):
Step 1: 3-Phospho-D-glycerate <=> 3-Phosphonooxypyruvate. 3-Phospho-D-glycerate + NAD+ <=> 3-Phosphonooxypyruvate + NADH + H+ (R01513, EC 1.1.1.95). Catalysed by D-3-phosphoglycerate dehydrogenase / 2-oxoglutarate reductase: PHGDH (120942901).
Step 2: 3-Phosphonooxypyruvate <=> O-Phospho-L-serine. O-Phospho-L-serine + 2-Oxoglutarate <=> 3-Phosphonooxypyruvate + L-Glutamate (R04173, EC 2.6.1.52). Catalysed by phosphoserine aminotransferase: PSAT1 (120942884).
Step 3: O-Phospho-L-serine <=> L-Serine. O-Phospho-L-serine + H2O <=> L-Serine + Orthophosphate (R00582, EC 3.1.3.3). Catalysed by phosphoserine phosphatase: PSPH (120926635).

GABA (gamma-Aminobutyrate) shunt (module M00027, complete in this genome):
Step 1: L-Glutamate <=> 4-Aminobutanoate. L-Glutamate <=> 4-Aminobutanoate + CO2 (R00261, EC 4.1.1.15). Catalysed by glutamate decarboxylase: GAD2 (120940019), 120940623, GAD1 (120944025).
Step 2: 4-Aminobutanoate <=> Succinate semialdehyde. 4-Aminobutanoate + 2-Oxoglutarate <=> Succinate semialdehyde + L-Glutamate (R01648, EC 2.6.1.19). Catalysed by 4-aminobutyrate aminotransferase / (S)-3-amino-2-methylpropionate transaminase: ABAT (120943601).
Step 3: Succinate semialdehyde <=> Succinate. Succinate semialdehyde + NAD+ + H2O <=> Succinate + NADH + H+ (R00713, EC 1.2.1.24). Catalysed by succinate-semialdehyde dehydrogenase: ALDH5A1 (120940772).

C10-C20 isoprenoid biosynthesis, non-plant eukaryotes (module M00367, complete in this genome):
Step 1: Dimethylallyl diphosphate + Isopentenyl diphosphate <=> Geranyl diphosphate. Dimethylallyl diphosphate + Isopentenyl diphosphate <=> Diphosphate + Geranyl diphosphate (R01658, EC 2.5.1.1). Catalysed by farnesyl diphosphate synthase: FDPS (120920771); geranylgeranyl diphosphate synthase, type III: GGPS1 (120937470).
Step 2: Geranyl diphosphate + Isopentenyl diphosphate <=> trans,trans-Farnesyl diphosphate. Geranyl diphosphate + Isopentenyl diphosphate <=> Diphosphate + trans,trans-Farnesyl diphosphate (R02003, EC 2.5.1.10). Catalysed by farnesyl diphosphate synthase: FDPS; geranylgeranyl diphosphate synthase, type III: GGPS1.
Step 3: trans,trans-Farnesyl diphosphate + Isopentenyl diphosphate <=> Geranylgeranyl diphosphate. trans,trans-Farnesyl diphosphate + Isopentenyl diphosphate <=> Diphosphate + Geranylgeranyl diphosphate (R02061, EC 2.5.1.29). Catalysed by geranylgeranyl diphosphate synthase, type III: GGPS1.

Inositol phosphate metabolism, Ins(1,3,4)P3 => phytate (module M00132, complete in this genome):
Step 1: 1D-myo-Inositol 1,3,4-trisphosphate <=> 1D-myo-Inositol 1,3,4,6-tetrakisphosphate. ATP + 1D-myo-Inositol 1,3,4-trisphosphate <=> ADP + 1D-myo-Inositol 1,3,4,6-tetrakisphosphate (R03429, EC 2.7.1.159). Catalysed by inositol-1,3,4-trisphosphate 5/6-kinase / inositol-tetrakisphosphate 1-kinase: 120913422, ITPK1 (120921043).
Step 2: 1D-myo-Inositol 1,3,4,6-tetrakisphosphate <=> 1D-myo-Inositol 1,3,4,5,6-pentakisphosphate. ATP + 1D-myo-Inositol 1,3,4,6-tetrakisphosphate <=> ADP + 1D-myo-Inositol 1,3,4,5,6-pentakisphosphate (R03478, EC 2.7.1.140). Catalysed by inositol-polyphosphate multikinase: IPMK (120947089).
Step 3: 1D-myo-Inositol 1,3,4,5,6-pentakisphosphate <=> Phytic acid. Phytic acid + ADP <=> 1D-myo-Inositol 1,3,4,5,6-pentakisphosphate + ATP (R05202, EC 2.7.1.158). Catalysed by inositol-pentakisphosphate 2-kinase: IPPK (120946169).

Glycosaminoglycan biosynthesis, chondroitin sulfate backbone (module M00058, complete in this genome):
Step 1: (Gal)2 (GlcA)1 (Xyl)1 (Ser)1 <=> (Gal)2 (GalNAc)1 (GlcA)1 (Xyl)1 (Ser)1. UDP-N-acetyl-D-galactosamine + G00157 <=> UDP + G00158 (R05929, EC 2.4.1.174). Catalysed by chondroitin sulfate N-acetylgalactosaminyltransferase 1/2: CSGALNACT2 (120909056), CSGALNACT1 (120914590).
Step 2: (Gal)2 (GalNAc)1 (GlcA)1 (Xyl)1 (Ser)1 <=> (Gal)2 (GalNAc)1 (GlcA)2 (Xyl)1 (Ser)1. UDP-D-glucuronate + G00158 <=> UDP + G00159 (R05931, EC 2.4.1.226). Catalysed by chondroitin polymerizing factor: CHPF (120944160); chondroitin polymerizing factor 2: 120941771; chondroitin sulfate synthase: CHSY1 (120931142), CHSY3 (120932543).
Step 3: (Gal)2 (GalNAc)1 (GlcA)2 (Xyl)1 (Ser)1 <=> (Gal)2 (GalNAc)2 (GlcA)2 (Xyl)1 (Ser)1. UDP-N-acetyl-D-galactosamine + G00159 <=> UDP + G00160 (R05932, EC 2.4.1.175). Catalysed by chondroitin polymerizing factor: CHPF; chondroitin sulfate synthase: CHSY1, CHSY3.

Glycosaminoglycan biosynthesis, heparan sulfate backbone (module M00059, complete in this genome):
Step 1: (Gal)2 (GlcA)1 (Xyl)1 (Ser)1 <=> (Gal)2 (GlcA)1 (GlcNAc)1 (Xyl)1 (Ser)1. UDP-N-acetyl-D-glucosamine + G00157 <=> UDP + G00162 (R05930, EC 2.4.1.223). Catalysed by alpha-1,4-N-acetylglucosaminyltransferase EXTL2: EXTL2 (120945619); alpha-1,4-N-acetylglucosaminyltransferase EXTL3: EXTL3 (120936038).
Step 2: (Gal)2 (GlcA)1 (GlcNAc)1 (Xyl)1 (Ser)1 <=> (Gal)2 (GlcA)2 (GlcNAc)1 (Xyl)1 (Ser)1. UDP-D-glucuronate + G00162 <=> UDP + G00163 (R05935, EC 2.4.1.225). Catalysed by glucuronyl/N-acetylglucosaminyl transferase EXT1: EXT1 (120941479); glucuronyl/N-acetylglucosaminyl transferase EXT2: EXT2 (120917049).
Step 3: (Gal)2 (GlcA)2 (GlcNAc)1 (Xyl)1 (Ser)1 <=> (Gal)2 (GlcA)2 (GlcNAc)2 (Xyl)1 (Ser)1. UDP-N-acetyl-D-glucosamine + G00163 <=> UDP + G00164 (R05936, EC 2.4.1.224). Catalysed by alpha-1,4-N-acetylglucosaminyltransferase EXTL3: EXTL3.

Creatine pathway (module M00047, complete in this genome):
Step 1: L-Arginine <=> Guanidinoacetate. L-Arginine + Glycine <=> L-Ornithine + Guanidinoacetate (R00565, EC 2.1.4.1). Catalysed by glycine amidinotransferase: GATM (120931291).
Step 2: Guanidinoacetate <=> Creatine. S-Adenosyl-L-methionine + Guanidinoacetate <=> S-Adenosyl-L-homocysteine + Creatine (R01883, EC 2.1.1.2). Catalysed by guanidinoacetate N-methyltransferase: GAMT (120913463).
Step 3: Creatine <=> Phosphocreatine. ATP + Creatine <=> ADP + Phosphocreatine (R01881, EC 2.7.3.2). Catalysed by creatine kinase: CKB (120920862), CKMT1A (120931256); creatine kinase M-type: 120922645.
Step 4: Phosphocreatine <=> Creatinine. Phosphocreatine <=> Creatinine + Orthophosphate (R07420). Non-enzymatic.

Proline biosynthesis, glutamate => proline (module M00015, complete in this genome):
Step 1: L-Glutamate <=> L-Glutamyl 5-phosphate. ATP + L-Glutamate <=> ADP + L-Glutamyl 5-phosphate (R00239, EC 2.7.2.11). Catalysed by delta-1-pyrroline-5-carboxylate synthetase: ALDH18A1 (120946763).
Step 2: L-Glutamyl 5-phosphate <=> L-Glutamate 5-semialdehyde. L-Glutamate 5-semialdehyde + Orthophosphate + NADP+ <=> L-Glutamyl 5-phosphate + NADPH + H+ (R03313, EC 1.2.1.41). Catalysed by delta-1-pyrroline-5-carboxylate synthetase: ALDH18A1.
Step 3: L-Glutamate 5-semialdehyde <=> (S)-1-Pyrroline-5-carboxylate. L-Glutamate 5-semialdehyde <=> (S)-1-Pyrroline-5-carboxylate + H2O (R03314). Non-enzymatic.
Step 4: (S)-1-Pyrroline-5-carboxylate <=> L-Proline. Reaction R01251 (PYCR1, PYCR3), as in step 3 of module M00972.

Acylglycerol degradation (module M00098, complete in this genome):
Step 1: Triacylglycerol <=> 1,2-Diacyl-sn-glycerol. Triacylglycerol + H2O <=> 1,2-Diacyl-sn-glycerol + Fatty acid (R02250, EC 3.1.1.3). Catalysed by bile salt-stimulated lipase: CEL (120914016), 120914017; patatin-like phospholipase domain-containing protein 3: 120932941; pancreatic triacylglycerol lipase: 120946688, 120946804, 120946810, 120946812, 120946813; pancreatic lipase-related protein 1: 120946802, 120946803, 120946807, 120946809; pancreatic lipase-related protein 2: 120910377, 120946801; patatin-like phospholipase domain-containing protein 2: PNPLA2 (120917311); hepatic triacylglycerol lipase: LIPC (120931381); endothelial lipase: LIPG (120926732).
Step 2: 1,2-Diacyl-sn-glycerol <=> 1-Acylglycerol. 1,2-Diacyl-sn-glycerol + H2O <=> 1-Acylglycerol + Fatty acid (R02687, EC 3.1.1.3). Catalysed by bile salt-stimulated lipase: CEL, 120914017; patatin-like phospholipase domain-containing protein 3: 120932941; pancreatic triacylglycerol lipase: 120946688, 120946804, 120946810, 120946812, 120946813; pancreatic lipase-related protein 1: 120946802, 120946803, 120946807, 120946809; pancreatic lipase-related protein 2: 120910377, 120946801; patatin-like phospholipase domain-containing protein 2: PNPLA2; hepatic triacylglycerol lipase: LIPC; endothelial lipase: LIPG.
Step 3: 1-Acylglycerol <=> Glycerol. 1-Acylglycerol + H2O <=> Glycerol + Fatty acid (R01351, EC 3.1.1.23). Catalysed by acylglycerol lipase: MGLL (120945105); abhydrolase domain-containing protein 16A: ABHD16A (120913527).

Propanoyl-CoA metabolism, propanoyl-CoA => succinyl-CoA (module M00741, complete in this genome):
Step 1: Propanoyl-CoA <=> (S)-Methylmalonyl-CoA. ATP + Propanoyl-CoA + HCO3- <=> ADP + Orthophosphate + (S)-Methylmalonyl-CoA (R01859, EC 6.4.1.3). Catalysed by propionyl-CoA carboxylase alpha subunit: PCCA (120926335); propionyl-CoA carboxylase beta subunit: PCCB (120936406).
Step 2: (S)-Methylmalonyl-CoA <=> (R)-Methylmalonyl-CoA. (R)-Methylmalonyl-CoA <=> (S)-Methylmalonyl-CoA (R02765, EC 5.1.99.1). Catalysed by methylmalonyl-CoA/ethylmalonyl-CoA epimerase: MCEE (120931404).
Step 3: (R)-Methylmalonyl-CoA <=> Succinyl-CoA (R00833, EC 5.4.99.2). Catalysed by methylmalonyl-CoA mutase: MMUT (120936229).

Betaine biosynthesis, choline => betaine (module M00555, complete in this genome):
Step 1: Choline <=> Betaine aldehyde. Choline + Acceptor <=> Betaine aldehyde + Reduced acceptor (R01025, EC 1.1.99.1). Catalysed by choline dehydrogenase: CHDH (120945251).
Step 2: Betaine aldehyde <=> Betaine. Betaine aldehyde + NAD+ + H2O <=> Betaine + NADH + 2 H+ (R02565, EC 1.2.1.8). Catalysed by aldehyde dehydrogenase family 7 member A1: ALDH7A1. Alternatively: Betaine aldehyde + NADP+ + H2O <=> Betaine + NADPH + 2 H+ (R02566, EC 1.2.1.8). Catalysed by aldehyde dehydrogenase family 7 member A1: ALDH7A1.

Glycosphingolipid biosynthesis, ganglio series, LacCer => GT3 (module M00069, complete in this genome):
Step 1: Lactosylceramide <=> GM3. CMP-N-acetylneuraminate + Lactosylceramide <=> CMP + GM3 (R05937, EC 2.4.3.9). Catalysed by lactosylceramide alpha-2,3-sialyltransferase (sialyltransferase 9): ST3GAL5 (120924345).
Step 2: GM3 <=> GD3. CMP-N-acetylneuraminate + GM3 <=> CMP + GD3 (R05940, EC 2.4.3.8). Catalysed by alpha-N-acetylneuraminate alpha-2,8-sialyltransferase (sialyltransferase 8A): ST8SIA1 (120932763).
Step 3: GD3 <=> GT3. CMP-N-acetylneuraminate + GD3 <=> CMP + GT3 (R05947, EC 2.4.3.8). Catalysed by alpha-N-acetyl-neuraminate alpha-2,8-sialyltransferase (sialyltransferase 8E): ST8SIA5 (120926417); alpha-N-acetylneuraminate alpha-2,8-sialyltransferase (sialyltransferase 8A): ST8SIA1.

Phosphatidylcholine (PC) biosynthesis, choline => PC (module M00090, complete in this genome):
Step 1: Choline <=> Choline phosphate. ATP + Choline <=> ADP + Choline phosphate (R01021, EC 2.7.1.32). Catalysed by choline/ethanolamine kinase: CHKA (120917546), CHKB (120931571).
Step 2: Choline phosphate <=> CDP-choline. CTP + Choline phosphate <=> Diphosphate + CDP-choline (R01890, EC 2.7.7.15). Catalysed by choline-phosphate cytidylyltransferase: PCYT1B (120927495), PCYT1A (120936877).
Step 3: CDP-choline <=> Phosphatidylcholine. CDP-choline + 1,2-Diacyl-sn-glycerol <=> CMP + Phosphatidylcholine (R01321, EC 2.7.8.2). Catalysed by diacylglycerol cholinephosphotransferase: CHPT1 (120932135); choline/ethanolamine phosphotransferase: 120927217.

Phosphatidylcholine (PC) biosynthesis, PE => PC (module M00091, complete in this genome):
Step 1: Phosphatidylethanolamine <=> Phosphatidyl-N-methylethanolamine. S-Adenosyl-L-methionine + Phosphatidylethanolamine <=> S-Adenosyl-L-homocysteine + Phosphatidyl-N-methylethanolamine (R02056, EC 2.1.1.17). Catalysed by phosphatidylethanolamine/phosphatidyl-N-methylethanolamine N-methyltransferase: PEMT (120943187).
Step 2: Phosphatidyl-N-methylethanolamine <=> Phosphatidyl-N-dimethylethanolamine. S-Adenosyl-L-methionine + Phosphatidyl-N-methylethanolamine <=> S-Adenosyl-L-homocysteine + Phosphatidyl-N-dimethylethanolamine (R03424, EC 2.1.1.71). Catalysed by phosphatidylethanolamine/phosphatidyl-N-methylethanolamine N-methyltransferase: PEMT.
Step 3: Phosphatidyl-N-dimethylethanolamine <=> Phosphatidylcholine. S-Adenosyl-L-methionine + Phosphatidyl-N-dimethylethanolamine <=> S-Adenosyl-L-homocysteine + Phosphatidylcholine (R01320, EC 2.1.1.71). Catalysed by phosphatidylethanolamine/phosphatidyl-N-methylethanolamine N-methyltransferase: PEMT.

Phosphatidylethanolamine (PE) biosynthesis, ethanolamine => PE (module M00092, complete in this genome):
Step 1: Ethanolamine <=> Ethanolamine phosphate. ATP + Ethanolamine <=> ADP + Ethanolamine phosphate (R01468, EC 2.7.1.82). Catalysed by ethanolamine kinase: ETNK1 (120932761); choline/ethanolamine kinase: CHKA, CHKB.
Step 2: Ethanolamine phosphate <=> CDP-ethanolamine. CTP + Ethanolamine phosphate <=> Diphosphate + CDP-ethanolamine (R02038, EC 2.7.7.14). Catalysed by ethanolamine-phosphate cytidylyltransferase: PCYT2 (120918919).
Step 3: CDP-ethanolamine <=> Phosphatidylethanolamine. CDP-ethanolamine + 1,2-Diacyl-sn-glycerol <=> CMP + Phosphatidylethanolamine (R02057, EC 2.7.8.1). Catalysed by ethanolaminephosphotransferase: SELENOI (120936208), 120941278; choline/ethanolamine phosphotransferase: 120927217.

Glycogen biosynthesis, glucose-1P => glycogen/starch (module M00854, complete in this genome):
Step 1: D-Glucose 1-phosphate <=> UDP-glucose. Reaction R00289 (UGP2), as in step 1 of module M00129.
Step 2: UDP-glucose <=> Amylose. UDP-glucose + Amylose <=> UDP + Amylose (R00292, EC 2.4.1.11). Catalysed by glycogen synthase: GYS1 (120915332), GYS2 (120932771); glycogenin: 120918831, GYG1 (120936607).
Step 3: From the substrate of step 1: D-Glucose 1-phosphate <=> ADP-glucose. Reaction R00948. No gene is listed for this step.
Step 4: ADP-glucose <=> Amylose. Reaction R02421. No gene is listed for this step.
Step 5: Amylose <=> Starch (R02110, EC 2.4.1.18). Catalysed by 1,4-alpha-glucan branching enzyme: GBE1 (120927833).

Lipoic acid biosynthesis, animals and bacteria, octanoyl-ACP => dihydrolipoyl-H => dihydrolipoyl-E2 (module M00883, complete in this genome):
Step 1: Octanoyl-[acp] <=> [Glycine cleavage system H]-N6-octanoyl-L-lysine. Octanoyl-[acp] + Glycine cleavage system H <=> [Glycine cleavage system H]-N6-octanoyl-L-lysine + Acyl-carrier protein (R12428, EC 2.3.1.181). Catalysed by lipoyl(octanoyl) transferase 2: LIPT2 (120928824).
Step 2: [Glycine cleavage system H]-N6-octanoyl-L-lysine <=> Dihydrolipoylprotein. [Glycine cleavage system H]-N6-octanoyl-L-lysine + [Fe-S] cluster scaffold protein carrying a [4Fe-4S]2+ cluster + 2 S-Adenosyl-L-methionine + 2 Reduced [2Fe-2S] ferredoxin + 8 H+ <=> Dihydrolipoylprotein + [Fe-S] cluster scaffold protein + 2 Hydrogen sulfide + 4 Fe2+ + 2 L-Methionine + 2 5'-Deoxyadenosine + 2 Oxidized [2Fe-2S] ferredoxin (R12424, EC 2.8.1.8). Catalysed by lipoyl synthase: LIAS (120924266).
Step 3: Dihydrolipoylprotein <=> Enzyme N6-(dihydrolipoyl)lysine. Dihydrolipoylprotein + Lipoyl-carrier protein E2 <=> Glycine cleavage system H + Enzyme N6-(dihydrolipoyl)lysine (R12432, EC 2.3.1.204). Catalysed by lipoyltransferase 1: LIPT1 (120926434).

Betaine metabolism, animals, betaine => glycine (module M00974, complete in this genome):
Step 1: Betaine <=> N,N-Dimethylglycine. Betaine + L-Homocysteine <=> N,N-Dimethylglycine + L-Methionine (R02821, EC 2.1.1.5). Catalysed by betaine-homocysteine S-methyltransferase: 120929341.
Step 2: N,N-Dimethylglycine <=> Sarcosine. N,N-Dimethylglycine + Tetrahydrofolate + Electron-transferring flavoprotein <=> Sarcosine + 5,10-Methylenetetrahydrofolate + Reduced electron-transferring flavoprotein (R01565, EC 1.5.8.4). Catalysed by dimethylglycine dehydrogenase: DMGDH (120929326).
Step 3: Sarcosine <=> Glycine. Sarcosine + Tetrahydrofolate + Electron-transferring flavoprotein <=> Glycine + 5,10-Methylenetetrahydrofolate + Reduced electron-transferring flavoprotein (R00611, EC 1.5.8.3). Catalysed by sarcosine dehydrogenase: SARDH (120913855).

GDP-Man biosynthesis, Man => GDP-Man (module M01015, complete in this genome):
Step 1: D-Mannose <=> D-Mannose 6-phosphate. ATP + D-Mannose <=> ADP + D-Mannose 6-phosphate (R01326, EC 2.7.1.1). Catalysed by hexokinase: HK3, 120932959, 120947147, 120947148.
Step 2: D-Mannose 6-phosphate <=> D-Mannose 1-phosphate (R01818, EC 5.4.2.8). Catalysed by phosphomannomutase: PMM2 (120943597), PMM1 (120945480).
Step 3: D-Mannose 1-phosphate <=> GDP-mannose. GTP + D-Mannose 1-phosphate <=> Diphosphate + GDP-mannose (R00885, EC 2.7.7.13). Catalysed by mannose-1-phosphate guanylyltransferase: GMPPA (120944184), 120944989, 120944991.

GABA biosynthesis, eukaryotes, putrescine => GABA (module M00135, complete in this genome):
Step 1: Putrescine <=> N-Acetylputrescine. Reaction R01156. No gene is listed for this step.
Step 2: N-Acetylputrescine <=> N4-Acetylaminobutanal. N-Acetylputrescine + H2O + Oxygen <=> N4-Acetylaminobutanal + Ammonia + Hydrogen peroxide (R04025, EC 1.4.3.4). Catalysed by monoamine oxidase: 120927412, 120927414.
Step 3: N4-Acetylaminobutanal <=> 4-Acetamidobutanoate. N4-Acetylaminobutanal + NAD+ + H2O <=> 4-Acetamidobutanoate + NADH + H+ (R05050, EC 1.2.1.3). Catalysed by aldehyde dehydrogenase (NAD+): ALDH16A1 (120916579), ALDH3A2 (120926739), ALDH2 (120933332), ALDH1B1 (120946206); aldehyde dehydrogenase family 9 member A1: ALDH9A1 (120945531); aldehyde dehydrogenase family 7 member A1: ALDH7A1.
Step 4: 4-Acetamidobutanoate <=> 4-Aminobutanoate. Reaction R01987. No gene is listed for this step.

Lactosylceramide biosynthesis (module M00066, complete in this genome):
Step 1: N-Acylsphingosine <=> Glucosylceramide. UDP-glucose + N-Acylsphingosine <=> UDP + Glucosylceramide (R01497, EC 2.4.1.80). Catalysed by ceramide glucosyltransferase: UGCG (120946702).
Step 2: Glucosylceramide <=> Lactosylceramide. Glucosylceramide + UDP-alpha-D-galactose <=> Lactosylceramide + UDP (R03354, EC 2.4.1.274). Catalysed by beta-1,4-galactosyltransferase 6: B4GALT6 (120940949); beta-1,4-galactosyltransferase 5: B4GALT5 (120918947).

Glutathione biosynthesis, glutamate => glutathione (module M00118, complete in this genome):
Step 1: L-Glutamate <=> gamma-L-Glutamyl-L-cysteine. ATP + L-Glutamate + L-Cysteine <=> ADP + Orthophosphate + gamma-L-Glutamyl-L-cysteine (R00894, EC 6.3.2.2). Catalysed by glutamate---cysteine ligase catalytic subunit: GCLC (120936980); glutamate---cysteine ligase regulatory subunit: GCLM (120945672), 120945792.
Step 2: gamma-L-Glutamyl-L-cysteine <=> Glutathione. ATP + gamma-L-Glutamyl-L-cysteine + Glycine <=> ADP + Orthophosphate + Glutathione (R00497, EC 6.3.2.3). Catalysed by glutathione synthase: GSS (120918823).

Cholecalciferol biosynthesis (module M00103, complete in this genome):
Step 1: 7-Dehydrocholesterol <=> Vitamin D3. 7-Dehydrocholesterol + hn <=> Vitamin D3 (R03311). Non-enzymatic.
Step 2: Vitamin D3 <=> Calcidiol. Calcidiol + [Oxidized NADPH---hemoprotein reductase] + H2O <=> Vitamin D3 + [Reduced NADPH---hemoprotein reductase] + Oxygen (R03611, EC 1.14.14.24). Catalysed by vitamin D 25-hydroxylase: 120916935.
Step 3: Calcidiol <=> Calcitriol. Calcidiol + 2 Reduced adrenal ferredoxin + 2 H+ + Oxygen <=> Calcitriol + Oxidized adrenal ferredoxin + H2O (R03610, EC 1.14.15.18). Catalysed by calcidiol 1-monooxygenase (25-hydroxyvitamin D3 1alpha-hydroxylase): 120929439.

Sphingosine degradation (module M00100, complete in this genome):
Step 1: Sphingosine <=> Sphingosine 1-phosphate. Sphingosine + ATP <=> Sphingosine 1-phosphate + ADP (R01926, EC 2.7.1.91). Catalysed by sphingosine kinase: SPHK2 (120915272), SPHK1 (120918488).
Step 2: Sphingosine 1-phosphate <=> Ethanolamine phosphate. Sphingosine 1-phosphate <=> Ethanolamine phosphate + Hexadecenal (R06516, EC 4.1.2.27). Catalysed by sphinganine-1-phosphate aldolase: SGPL1 (120908960).

Glycosphingolipid biosynthesis, lacto-series, LacCer => Lc4Cer (module M00070, complete in this genome):
Step 1: Lactosylceramide <=> Lc3Cer. UDP-N-acetyl-D-glucosamine + Lactosylceramide <=> UDP + Lc3Cer (R05971, EC 2.4.1.206). Catalysed by beta-1,3-N-acetylglucosaminyltransferase 5: B3GNT5 (120936798).
Step 2: Lc3Cer <=> Lc4Cer. UDP-D-galactose + Lc3Cer <=> UDP + Lc4Cer (R06006, EC 2.4.1.86). Catalysed by beta-1,3-galactosyltransferase 5: 120927960, 120927961, 120927962, 120927963, 120927965, 120927967; beta-1,3-galactosyltransferase 1: B3GALT1 (120944045); beta-1,3-galactosyltransferase 2: 120915954, 120930917, 120933301, 120933302, 120933307, B3GALT2 (120945557), 120945562.

Glycogen degradation, glycogen => glucose-6P (module M00855, complete in this genome):
Step 1: Starch <=> D-Glucose 1-phosphate. Starch + Orthophosphate <=> Amylose + D-Glucose 1-phosphate (R02111, EC 2.4.1.1). Catalysed by glycogen phosphorylase: PYGL (120920816), PYGB (120937638); glycogen debranching enzyme: AGL (120945778).
Step 2: D-Glucose 1-phosphate <=> D-Glucose 6-phosphate (R08639, EC 5.4.2.2). Catalysed by phosphoglucomutase: PGM1 (120946068).

GDP-L-Fuc biosynthesis, GDP-Man => GDP-L-Fuc (module M01016, complete in this genome):
Step 1: GDP-mannose <=> GDP-4-dehydro-6-deoxy-D-mannose. GDP-mannose <=> GDP-4-dehydro-6-deoxy-D-mannose + H2O (R00888, EC 4.2.1.47). Catalysed by GDPmannose 4,6-dehydratase: GMDS (120940651).
Step 2: GDP-4-dehydro-6-deoxy-D-mannose <=> GDP-L-fucose. GDP-L-fucose + NADP+ <=> GDP-4-dehydro-6-deoxy-D-mannose + NADPH + H+ (R05692, EC 1.1.1.271). Catalysed by GDP-L-fucose synthase: GFUS (120939829).

GDP-L-Fuc biosynthesis, L-Fuc => GDP-L-Fuc (module M01001, complete in this genome):
Step 1: L-Fucose <=> L-Fucose 1-phosphate. ATP + L-Fucose <=> ADP + L-Fucose 1-phosphate (R03161, EC 2.7.1.52). Catalysed by fucokinase: FCSK (120917782).
Step 2: L-Fucose 1-phosphate <=> GDP-L-fucose. GTP + L-Fucose 1-phosphate <=> Diphosphate + GDP-L-fucose (R01951, EC 2.7.7.30). Catalysed by fucose-1-phosphate guanylyltransferase: FPGT (120946021).

Bile acid biosynthesis, cholesterol => cholate/chenodeoxycholate (module M00104, partly present):
Step 1: Cholesterol <=> 7alpha-Hydroxycholesterol. Cholesterol + Oxygen + [Reduced NADPH---hemoprotein reductase] <=> 7alpha-Hydroxycholesterol + [Oxidized NADPH---hemoprotein reductase] + H2O (R01463, EC 1.14.14.23). Catalysed by cholesterol 7alpha-monooxygenase: 120941018.
Step 2: 7alpha-Hydroxycholesterol <=> 7alpha-Hydroxycholest-4-en-3-one. 7alpha-Hydroxycholesterol + NAD+ <=> 7alpha-Hydroxycholest-4-en-3-one + NADH + H+ (R04263, EC 1.1.1.181). Catalysed by cholest-5-ene-3beta,7alpha-diol 3beta-dehydrogenase: 120927622, 120927623, HSD3B7 (120943009).
Step 3: 7alpha-Hydroxycholest-4-en-3-one <=> 4-Cholesten-7alpha,12alpha-diol-3-one. 7alpha-Hydroxycholest-4-en-3-one + [Reduced NADPH---hemoprotein reductase] + Oxygen <=> 4-Cholesten-7alpha,12alpha-diol-3-one + [Oxidized NADPH---hemoprotein reductase] + H2O (R04826, EC 1.14.14.139). Catalysed by sterol 12-alpha-hydroxylase: 120939823.
Step 4: 4-Cholesten-7alpha,12alpha-diol-3-one <=> 7alpha,12alpha-Dihydroxy-5beta-cholestan-3-one. 7alpha,12alpha-Dihydroxy-5beta-cholestan-3-one + NADP+ <=> 4-Cholesten-7alpha,12alpha-diol-3-one + NADPH + H+ (R04823, EC 1.3.1.3). Catalysed by 3-oxo-5-beta-steroid 4-dehydrogenase: AKR1D1 (120932839).
Step 5: 7alpha,12alpha-Dihydroxy-5beta-cholestan-3-one <=> 3alpha,7alpha,12alpha-Trihydroxy-5beta-cholestane. 3alpha,7alpha,12alpha-Trihydroxy-5beta-cholestane + NAD+ <=> 7alpha,12alpha-Dihydroxy-5beta-cholestan-3-one + NADH + H+ (R04824, EC 1.1.1.50). Catalysed by 3alpha-hydroxysteroid 3-dehydrogenase / chlordecone reductase: 120932842. Alternatively: 3alpha,7alpha,12alpha-Trihydroxy-5beta-cholestane + NADP+ <=> 7alpha,12alpha-Dihydroxy-5beta-cholestan-3-one + NADPH + H+ (R04825, EC 1.1.1.50). Catalysed by 3alpha-hydroxysteroid 3-dehydrogenase / chlordecone reductase: 120932842.
Step 6: 3alpha,7alpha,12alpha-Trihydroxy-5beta-cholestane <=> 3alpha,7alpha,12alpha,26-Tetrahydroxy-5beta-cholestane. 3alpha,7alpha,12alpha-Trihydroxy-5beta-cholestane + Oxygen + 2 H+ + 2 Reduced adrenal ferredoxin <=> 3alpha,7alpha,12alpha,26-Tetrahydroxy-5beta-cholestane + H2O + 2 Oxidized adrenal ferredoxin (R04807, EC 1.14.15.15). Catalysed by cholestanetriol 26-monooxygenase: 120944205, 120944206, 120944214.
Step 7: 3alpha,7alpha,12alpha,26-Tetrahydroxy-5beta-cholestane <=> 3alpha,7alpha,12alpha-Trihydroxy-5beta-cholestan-26-al (R08759, EC 1.14.15.15). Catalysed by cholestanetriol 26-monooxygenase: 120944205, 120944206, 120944214.
Step 8: 3alpha,7alpha,12alpha-Trihydroxy-5beta-cholestan-26-al <=> 3alpha,7alpha,12alpha-Trihydroxy-5beta-cholestanoate. 3alpha,7alpha,12alpha-Trihydroxy-5beta-cholestan-26-al + Oxygen + 2 H+ + 2 Reduced adrenal ferredoxin <=> 3alpha,7alpha,12alpha-Trihydroxy-5beta-cholestanoate + H2O + 2 Oxidized adrenal ferredoxin (R08761, EC 1.14.15.15). Catalysed by cholestanetriol 26-monooxygenase: 120944205, 120944206, 120944214.
Step 9: 3alpha,7alpha,12alpha-Trihydroxy-5beta-cholestanoate <=> (25R)-3alpha,7alpha,12alpha-Trihydroxy-5beta-cholestan-26-oyl-CoA. Reaction R08733. No gene is listed for this step.
Step 10: (25R)-3alpha,7alpha,12alpha-Trihydroxy-5beta-cholestan-26-oyl-CoA <=> (25S)-3alpha,7alpha,12alpha-Trihydroxy-5beta-cholestan-26-oyl-CoA (R08734, EC 5.1.99.4). Catalysed by alpha-methylacyl-CoA racemase: AMACR (120927446).
Step 11: (25S)-3alpha,7alpha,12alpha-Trihydroxy-5beta-cholestan-26-oyl-CoA <=> (24E)-3alpha,7alpha,12alpha-Trihydroxy-5beta-cholest-24-enoyl-CoA. Reaction R08735 (ACOX2), as in step 1 of module M00862.
Step 12: (24E)-3alpha,7alpha,12alpha-Trihydroxy-5beta-cholest-24-enoyl-CoA <=> (24R,25R)-3alpha,7alpha,12alpha,24-Tetrahydroxy-5beta-cholestanoyl-CoA. Reaction R04813 (HSD17B4), as in step 2 of module M00862.
Step 13: (24R,25R)-3alpha,7alpha,12alpha,24-Tetrahydroxy-5beta-cholestanoyl-CoA <=> 3alpha,7alpha,12alpha-Trihydroxy-5beta-24-oxocholestanoyl-CoA. Reaction R04812 (HSD17B4), as in step 3 of module M00862.
Step 14: 3alpha,7alpha,12alpha-Trihydroxy-5beta-24-oxocholestanoyl-CoA <=> Choloyl-CoA. Reaction R03719 (SCP2), as in step 4 of module M00862.
